Cardiolipin Biosynthesis CL(12:0/12:0/20:0/20:1(11Z)) (PW006052)

Organism: Saccharomyces cerevisiae S288C
Source: YMDB

Reactions of these enzymes among the pathway's metabolites:
1. PA(12:0/12:0) + Hydrogen Ion + Cytidine triphosphate => Pyrophosphate + CDP-DG(12:0/12:0); enzyme: Phosphatidate cytidylyltransferase (CDS1), Phosphatidate cytidylyltransferase, mitochondrial (TAM41)
2. CDP-DG(12:0/12:0) + Glycerol 3-phosphate => PGP(12:0/12:0) + Hydrogen Ion + Cytidine monophosphate; enzyme: CDP-diacylglycerol--glycerol-3-phosphate 3-phosphatidyltransferase (PGS1)
3. PGP(12:0/12:0) + Water => Phosphate + PG(12:0/12:0); enzyme: Phosphatidylglycerophosphatase GEP4, mitochondrial (GEP4)
4. PG(12:0/12:0) + CDP-DG(20:0/20:1(11Z)) => Cytidine monophosphate + Hydrogen Ion + CL(12:0/12:0/20:0/20:1(11Z)); enzyme: Cardiolipin synthase (CRD1)
5. CL(12:0/12:0/20:0/20:1(11Z)) => 1-MLCL(0:0/12:0/12:0/20:0); enzyme: Cld1p (N1P9W4)
6. 2-MLCL(12:0/12:0/20:0/0:0) => CL(12:0/12:0/20:0/20:1(11Z)); enzyme: Taz1p (N1NWI7)

Proteins:
Probable 1-acyl-sn-glycerol-3-phosphate acyltransferase (SLC1, YDL052C, P33333); Glycerol-3-phosphate O-acyltransferase 1 (GPT1, YBL011W, P32784); Glycerol-3-phosphate O-acyltransferase 2 (GPT2, YKR067W, P36148); Lysophospholipid acyltransferase (ALE1, YOR175C, Q08548); CDP-diacylglycerol--glycerol-3-phosphate 3-phosphatidyltransferase (PGS1, YCL004W, P25578); Phosphatidate cytidylyltransferase (CDS1, YBR029C, P38221); Cardiolipin synthase (CRD1, YDL142C, Q07560); Lipase 5 (TGL5, YOR081C, Q12043); Lipase 4 (TGL4, YKR089C, P36165); Phosphatidylglycerophosphatase GEP4, mitochondrial (GEP4, YHR100C, P38812); Taz1p (N1NWI7); Cld1p (N1P9W4); Mitochondrial distribution and morphology protein 35 (MDM35, YKL053C-A, O60200); Mitochondrial distribution and morphology protein 10 (MDM10, YAL010C, P18409); Maintenance of mitochondrial morphology protein 1 (MMM1, YLL006W, P41800); Mitochondrial distribution and morphology protein 34 (MDM34, YGL219C, P53083); Phosphatidate cytidylyltransferase, mitochondrial (TAM41, YGR046W, P53230); Protein UPS1, mitochondrial (UPS1, YLR193C, Q05776); Lysophosphatidic acid:oleoyl-CoA acyltransferase 1 (LOA1, YPR139C, Q06508); Mitochondrial distribution and morphology protein 12 (MDM12, YOL009C, Q92328)

Metabolites:
Coenzyme A; Glycerol 3-phosphate; Pyrophosphate; LPA(16:0/0:0); Cytidine triphosphate; Palmityl-CoA; Dihydroxyacetone phosphate; Cytidine monophosphate; NADPH; NADP; hexadec-2-enoyl-CoA; palmitoyl-CoA; hydron; water; phosphate; PA(16:0/16:1(9Z)); CL(12:0/12:0/20:0/20:1(11Z)); 1-MLCL(0:0/12:0/12:0/20:0); 2-MLCL(12:0/12:0/20:0/0:0); CDP-DG(12:0/12:0); CDP-DG(20:0/20:1(11Z)); PA(12:0/12:0); PG(12:0/12:0); Glycerone phosphate; PGP(12:0/12:0)